One subsystem of blankName (saracardoso/Metabolic_Models), a genome-scale metabolic model of Homo sapiens: 11 reactions and 8 genes.

1. MAR01979, EC 1.1.1.145
   NAD+ + pregnenolone => H+ + NADH + pregn-5-ene-3,20-dione  (cytosol)
   Genes: HSD3B1 or HSD3B2
   Evidence: PMID 2243100, 2770297, 1944309, 12832414 Closed in the default model.

2. MAR01980, EC 5.3.3.1
   pregn-5-ene-3,20-dione => progesterone  (cytosol)
   Genes: HSD3B1 or HSD3B2
   Evidence: PMID 2243100, 2770297, 1944309, 12832414 Closed in the default model.

3. MAR01981, EC 1.14.99.9
   H+ + NADPH + O2 + progesterone => 17alpha-hydroxyprogesterone + H2O + NADP+  (cytosol)
   Genes: CYP17A1
   Evidence: PMID 10406467

4. MAR01985, EC 1.14.99.-
   17alpha-hydroxyprogesterone + NADPH + O2 => 4-androstene-3,17-dione + acetate + H2O + NADP+  (cytosol)
   Genes: CYP17A1 or BCO2
   Evidence: PMID 7578007, 10049998, 10049998, 7578007 Closed in the default model.

5. MAR01988, EC 1.14.99.10
   17alpha-hydroxyprogesterone + H+ + NADPH + O2 => 11-deoxycortisol + H2O + NADP+  (cytosol)
   Genes: CYP21A2
   Evidence: PMID 3487786, 3038528 Closed in the default model.

6. MAR01987, EC 1.14.99.-
   17alpha-hydroxyprogesterone + NADPH + O2 <=> 4-androstene-3,17-dione + acetate + H2O + NADP+  (endoplasmic reticulum)
   Genes: CYP17A1 or BCO2
   Evidence: PMID 7578007, 10049998, 10049998, 7578007

7. MAR01995, EC 1.14.15.4
   11-deoxycortisol + H+ + NADPH + O2 => cortisol + H2O + NADP+  (mitochondria)
   Genes: CYP11B1 or CYP11B2
   Evidence: PMID 2592361, 1741400, 9536209 Closed in the default model.

8. MAR02000, EC 1.14.15.4, 1.14.99.-
   cortisol + H+ + 2 NADPH + O2 => 11beta-hydroxyandrost-4-ene-3,17-dione + acetate + 2 H2O + 2 NADP+  (mitochondria)
   Genes: CYP17A1 or CYP11B1 or CYP11B2 or BCO2
   Evidence: PMID 10049998

9. MAR01996, EC 1.1.1.146
   cortisol + NADP+ => cortisone + H+ + NADPH  (cytosol)
   Genes: HSD11B1
   Evidence: PMID 1885595

10. MAR01999, EC 1.14.15.4, 1.14.99.9
   cortisol + H+ + 2 NADPH + O2 => 11beta-hydroxyandrost-4-ene-3,17-dione + acetate + 2 H2O + 2 NADP+  (cytosol)
   Genes: CYP17A1 or CYP11B1 or CYP11B2 or BCO2
   Evidence: PMID 10049998

11. MAR02001, EC 1.14.15.4, 1.14.99.-
   cortisol + H+ + 2 NADPH + O2 => 11beta-hydroxyandrost-4-ene-3,17-dione + acetate + 2 H2O + 2 NADP+  (endoplasmic reticulum)
   Genes: CYP17A1 or CYP11B1 or CYP11B2 or BCO2
   Evidence: PMID 10049998

Genes: HSD3B1, HSD3B2, CYP17A1, BCO2, CYP21A2, CYP11B1, CYP11B2, HSD11B1

Subsystem: Glucocorticoid biosynthesis